GCA_010120595.1 (dienerlab/2026_strain_course): bisabolene biosynthesis (engineered)
Organism: an organism or community that the file does not name
3 reactions and 2 genes.

1. Isopentenyl-diphosphate delta3-delta2-isomerase, EC 5.3.3.2
   Isopentenyldiphosphate ⇌ DMAPP  (cytosol)
   Genes: CP038020_1_1080

2. Geranyl-diphosphate:isopentenyl-diphosphate geranyltrans-transferase, EC 2.5.1.10
   Isopentenyldiphosphate + Geranyldiphosphate → PPi + H+ + Farnesyldiphosphate  (cytosol)
   Genes: CP038020_1_1746

3. Isopentenyl phosphate isomerase, EC 5.3.3.2
   Isopentenyl phosphate ⇌ DMAP  (cytosol)
   Genes: CP038020_1_1080